Propanoate metabolism in Neisseria gonorrhoeae FA 1090
Subsystem of 242231.10 (emmamglass/PATHGENN), a genome-scale metabolic model of Neisseria gonorrhoeae FA 1090. It holds 6 reactions and 8 genes.
The model file names no subsystems; reactions are grouped by the subsystem or pathway that their identifiers have in BiGG, VMH, KEGG or MetaCyc, so a group may be only a fragment of its pathway.
The model names genes by KEGG entries, such as ngo:NGO0977. These are probably homologs, not this organism's own genes.

- Propionate + ATP <=> Propionyl phosphate + ADP in the cytosol. ATP:propanoate phosphotransferase (EC 2.7.2.1, 2.7.2.15), encoded by ngo:NGO0977 or ngo:NGO1521 or achr:C2U31_11105.
- Propionyl-CoA + Phosphate <=> CoA + Propionyl phosphate in the cytosol. PTAALT-RXN (EC 2.3.1.-, 2.3.1.222, 2.3.1.8), encoded by ngo:NGO0214.
- cis-2-Methylaconitate + H2O <=> Methylisocitrate in the cytosol. 2-Methylisocitrate Dehydratase (EC 4.2.1.99), encoded by ngo:NGO1231.
- Methylisocitrate <=> Pyruvate + Succinate in the cytosol. (2S,3R)-3-Hydroxybutane-1,2,3-tricarboxylate pyruvate-lyase (EC 4.1.3.30), encoded by ngo:NGO1526.
- Propionate + ATP + CoA <=> ADP + Phosphate + Propionyl-CoA in the cytosol. Propanoate:CoA ligase (ADP-forming) (EC 6.2.1.13), encoded by hhg:XM38_017340.
- H2O + Oxaloacetate + Propionyl-CoA => 2-Methylcitrate + CoA + H+ in the cytosol. Propanoyl-Coa:Oxaloacetate C-Propanoyltransferase (EC 2.3.3.5, 4.1.3.31), encoded by ngo:NGO1525.

Genes: ngo:NGO0977, ngo:NGO1521, achr:C2U31_11105, ngo:NGO1526, ngo:NGO0214, ngo:NGO1231, hhg:XM38_017340, ngo:NGO1525